SRR9274701.asm1 (Gibbons-Lab/2021_microbiome_course_data): Transport, Inner Membrane (part 1 of 2)
Organism: an organism or community that the file does not name
204 reactions and 96 genes.
The model file names no subsystems; reactions are grouped by the subsystem or pathway that their identifiers have in BiGG, VMH, KEGG or MetaCyc, so a group may be only a fragment of its pathway.

- 1,2-Diacyl-sn-glycerol (ditetradecanoyl, n-C14:0) [periplasm] -> 1,2-Diacyl-sn-glycerol (ditetradecanoyl, n-C14:0) [cytosol]. 1,2 diacylglycerol transport via flipping (periplasm to cytoplasm, n-C14:0), no gene assigned. MetaNetX MNXR94676.
- 1,2-Diacyl-sn-glycerol (ditetradec-7-enoyl, n-C14:1) [periplasm] -> 1,2-Diacyl-sn-glycerol (ditetradec-7-enoyl, n-C14:1) [cytosol]. 1,2 diacylglycerol transport via flipping (periplasm to cytoplasm, n-C14:1), no gene assigned. MetaNetX MNXR94677.
- 1,2-Diacyl-sn-glycerol (dihexadecanoyl, n-C16:0) [periplasm] -> 1,2-Diacyl-sn-glycerol (dihexadecanoyl, n-C16:0) [cytosol]. 1,2 diacylglycerol transport via flipping (periplasm to cytoplasm, n-C16:0), no gene assigned. MetaNetX MNXR94678.
- 1,2-Diacyl-sn-glycerol (dihexadec-9-enoyl, n-C16:1) [periplasm] -> 1,2-Diacyl-sn-glycerol (dihexadec-9-enoyl, n-C16:1) [cytosol]. 1,2 diacylglycerol transport via flipping (periplasm to cytoplasm, n-C16:1), no gene assigned. MetaNetX MNXR94679.
- 1,2-Diacyl-sn-glycerol (dioctadecanoyl, n-C18:0) [periplasm] -> 1,2-Diacyl-sn-glycerol (dioctadecanoyl, n-C18:0) [cytosol]. 1,2 diacylglycerol transport via flipping (periplasm to cytoplasm, n-C18:0), no gene assigned. MetaNetX MNXR94680.
- 1,2-Diacyl-sn-glycerol (dioctadec-11-enoyl, n-C18:1) [periplasm] -> 1,2-Diacyl-sn-glycerol (dioctadec-11-enoyl, n-C18:1) [cytosol]. 1,2 diacylglycerol transport via flipping (periplasm to cytoplasm, n-C18:1), no gene assigned. MetaNetX MNXR94681.
- 2,5-diketo-D-gluconate [periplasm] + H+ [periplasm] -> 2,5-diketo-D-gluconate [cytosol] + H+ [cytosol]. 2 5 diketo D gluconate transport via proton symport  reversible  periplasm, no gene assigned.
- 2-Acyl-sn-glycero-3-phosphoethanolamine (n-C12:0) [periplasm] -> 2-Acyl-sn-glycero-3-phosphoethanolamine (n-C12:0) [cytosol]. 2-Acyl-sn-glycero-3-phosphoethanolamine (n-C12:0) transporter via facilitated diffusion (periplasm), no gene assigned. MetaNetX MNXR94750.
- 2-Acyl-sn-glycero-3-phosphoethanolamine (n-C14:0) [periplasm] -> 2-Acyl-sn-glycero-3-phosphoethanolamine (n-C14:0) [cytosol]. 2-Acyl-sn-glycero-3-phosphoethanolamine (n-C14:0) transporter via facilitated diffusion (periplasm), no gene assigned. MetaNetX MNXR94751.
- 2-Acyl-sn-glycero-3-phosphoethanolamine (n-C14:1) [periplasm] -> 2-Acyl-sn-glycero-3-phosphoethanolamine (n-C14:1) [cytosol]. 2-Acyl-sn-glycero-3-phosphoethanolamine (n-C14:1) transporter via facilitated diffusion (periplasm), no gene assigned. MetaNetX MNXR94752.
- 2-Acyl-sn-glycero-3-phosphoethanolamine (n-C16:0) [periplasm] -> 2-Acyl-sn-glycero-3-phosphoethanolamine (n-C16:0) [cytosol]. 2-Acyl-sn-glycero-3-phosphoethanolamine (n-C16:0) transporter via facilitated diffusion (periplasm), no gene assigned. MetaNetX MNXR94753.
- 2-Acyl-sn-glycero-3-phosphoethanolamine (n-C16:1) [periplasm] -> 2-Acyl-sn-glycero-3-phosphoethanolamine (n-C16:1) [cytosol]. 2-Acyl-sn-glycero-3-phosphoethanolamine (n-C16:1) transporter via facilitated diffusion (periplasm), no gene assigned. MetaNetX MNXR94754.
- 2-Acyl-sn-glycero-3-phosphoethanolamine (n-C18:0) [periplasm] -> 2-Acyl-sn-glycero-3-phosphoethanolamine (n-C18:0) [cytosol]. 2-Acyl-sn-glycero-3-phosphoethanolamine (n-C18:0) transporter via facilitated diffusion (periplasm), no gene assigned. MetaNetX MNXR94755.
- 2-Acyl-sn-glycero-3-phosphoethanolamine (n-C18:1) [periplasm] -> 2-Acyl-sn-glycero-3-phosphoethanolamine (n-C18:1) [cytosol]. 2-Acyl-sn-glycero-3-phosphoethanolamine (n-C18:1) transporter via facilitated diffusion (periplasm), no gene assigned. MetaNetX MNXR94756.
- 2-Acyl-sn-glycero-3-phosphoglycerol (n-C12:0) [periplasm] -> 2-Acyl-sn-glycero-3-phosphoglycerol (n-C12:0) [cytosol]. 2-Acyl-sn-glycero-3-phosphoglycerol (n-C12:0) transporter via facilitated diffusion (periplasm), no gene assigned. MetaNetX MNXR94764.
- 2-Acyl-sn-glycero-3-phosphoglycerol (n-C14:0) [periplasm] -> 2-Acyl-sn-glycero-3-phosphoglycerol (n-C14:0) [cytosol]. 2-Acyl-sn-glycero-3-phosphoglycerol (n-C14:0) transporter via facilitated diffusion (periplasm), no gene assigned. MetaNetX MNXR94765.
- 2-Acyl-sn-glycero-3-phosphoglycerol (n-C14:1) [periplasm] -> 2-Acyl-sn-glycero-3-phosphoglycerol (n-C14:1) [cytosol]. 2-Acyl-sn-glycero-3-phosphoglycerol (n-C14:1) transporter via facilitated diffusion (periplasm), no gene assigned. MetaNetX MNXR94766.
- 2-Acyl-sn-glycero-3-phosphoglycerol (n-C16:0) [periplasm] -> 2-Acyl-sn-glycero-3-phosphoglycerol (n-C16:0) [cytosol]. 2-Acyl-sn-glycero-3-phosphoglycerol (n-C16:0) transporter via facilitated diffusion (periplasm), no gene assigned. MetaNetX MNXR94767.
- 2-Acyl-sn-glycero-3-phosphoglycerol (n-C16:1) [periplasm] -> 2-Acyl-sn-glycero-3-phosphoglycerol (n-C16:1) [cytosol]. 2-Acyl-sn-glycero-3-phosphoglycerol (n-C16:1) transporter via facilitated diffusion (periplasm), no gene assigned. MetaNetX MNXR94768.
- 2-Acyl-sn-glycero-3-phosphoglycerol (n-C18:0) [periplasm] -> 2-Acyl-sn-glycero-3-phosphoglycerol (n-C18:0) [cytosol]. 2-Acyl-sn-glycero-3-phosphoglycerol (n-C18:0) transporter via facilitated diffusion (periplasm), no gene assigned. MetaNetX MNXR94769.
- 2-Acyl-sn-glycero-3-phosphoglycerol (n-C18:1) [periplasm] -> 2-Acyl-sn-glycero-3-phosphoglycerol (n-C18:1) [cytosol]. 2-Acyl-sn-glycero-3-phosphoglycerol (n-C18:1) transporter via facilitated diffusion (periplasm), no gene assigned. MetaNetX MNXR94770.
- 3-Oxoadipate [periplasm] + H+ [periplasm] -> 3-Oxoadipate [cytosol] + H+ [cytosol]. 3OXOADPt LPAREN pp RPAREN, encoded by k141_33_46. MetaNetX MNXR94969.
- 4-Aminobutanoate [periplasm] + H+ [periplasm] -> 4-Aminobutanoate [cytosol] + H+ [cytosol]. 4-aminobutyrate transport in via proton symport (periplasm), encoded by k141_35_18. Rhea 28915, 28916; MetaNetX MNXR94994.
- N-Acetyl-D-glucosamine [periplasm] + Phosphoenolpyruvate [cytosol] -> N-Acetyl-D-glucosamine 6-phosphate [cytosol] + Pyruvate [cytosol]. N-Acetyl-D-glucosamine transport via PEP:Pyr PTS  (periplasm), encoded by k141_23_70 or k141_41_103 or (k141_23_70 and k141_41_103). MetaNetX MNXR95253.
- Adenine [periplasm] + H+ [periplasm] -> Adenine [cytosol] + H+ [cytosol]. Adenine transport via proton symport (reversible) (periplasm), encoded by k141_38_43 or k141_41_191. Rhea 28719, 28720; MetaNetX MNXR95446.
- 2-Aminoethylphosphonate [periplasm] + ATP [cytosol] + H2O [cytosol] -> 2-Aminoethylphosphonate [cytosol] + ADP [cytosol] + H+ [cytosol] + Phosphate [cytosol]. AEP transport via ABC system periplasm, encoded by k141_33_97 or k141_60_9. Rhea 32775, 32776; MetaNetX MNXR95498.
- 2-Oxoglutarate [periplasm] + H+ [periplasm] -> 2-Oxoglutarate [cytosol] + H+ [cytosol]. 2-oxoglutarate reversible transport via symport (periplasm), encoded by k141_33_46. Rhea 29011, 29012; MetaNetX MNXR95661.
- D-Alanyl-D-alanine [periplasm] + ATP [cytosol] + H2O [cytosol] -> ADP [cytosol] + D-Alanyl-D-alanine [cytosol] + H+ [cytosol] + Phosphate [cytosol]. D-alanyl-D-alanine (DalaDala) transport via ABC system (periplasm), encoded by (k141_3_136 and k141_3_95 and k141_62_53) or (k141_3_136 and k141_62_51 and k141_62_52) or (k141_62_51 and k141_62_52 and k141_7_8) or (k141_3_134 and k141_3_136 and k141_3_94 and k141_3_95) or (k141_3_136 and k141_3_94 and k141_3_95 and k141_62_52) or (k141_3_136 and k141_3_95 and k141_62_49 and k141_62_53) or (k141_3_136 and k141_62_51 and k141_62_52 and k141_7_8) or (k141_3_134 and k141_3_136 and k141_3_94 and k141_3_95 and k141_3_97). MetaNetX MNXR95677.
- L-Alanine [periplasm] + ATP [cytosol] + H2O [cytosol] -> ADP [cytosol] + L-Alanine [cytosol] + H+ [cytosol] + Phosphate [cytosol]. L-alanine transport via ABC system (periplasm), encoded by k141_41_11 and k141_41_12 and k141_41_13 and k141_41_14. MetaNetX MNXR95703.
- L-Alanine [periplasm] + H+ [periplasm] -> L-Alanine [cytosol] + H+ [cytosol]. L-alanine transport in via proton symport (periplasm), encoded by k141_47_62. Rhea 29443, 29444; MetaNetX MNXR95704.
- Arbutin [periplasm] + Phosphoenolpyruvate [cytosol] -> Arbutin 6-phosphate [cytosol] + Pyruvate [cytosol]. Arbutin transport via PEP:Pyr PTS (periplasm), encoded by k141_23_70 or (k141_23_70 and k141_41_103). Rhea 34943, 34944; MetaNetX MNXR95932.
- L-Arabinose [periplasm] + ATP [cytosol] + H2O [cytosol] -> ADP [cytosol] + L-Arabinose [cytosol] + H+ [cytosol] + Phosphate [cytosol]. L-arabinose transport via ABC system (periplasm) (EC 3.6.3.17), encoded by k141_33_66 or k141_41_42 or k141_41_45. MetaNetX MNXR95935.
- L-Arabinose [periplasm] + H+ [periplasm] -> L-Arabinose [cytosol] + H+ [cytosol]. L-arabinose transport via proton symport (periplasm), encoded by k141_41_104. MetaNetX MNXR95936.
- L-Arginine [periplasm] + ATP [cytosol] + H2O [cytosol] -> ADP [cytosol] + L-Arginine [cytosol] + H+ [cytosol] + Phosphate [cytosol]. L-arginine transport via ABC system (periplasm) (EC 3.6.3.21), encoded by k141_22_163 or (k141_22_163 and k141_62_34) or (k141_33_107 and k141_62_34) or (k141_22_112 and k141_33_107 and k141_33_56) or (k141_22_112 and k141_33_107 and k141_62_33) or (k141_22_163 and k141_62_33 and k141_62_34) or (k141_33_108 and k141_33_53 and k141_33_55). Rhea 29879, 29880; MetaNetX MNXR95952.
- L-Arginine [periplasm] + H+ [periplasm] -> L-Arginine [cytosol] + H+ [cytosol]. L lysine transport in via proton symport  periplasm, encoded by k141_18_40.
- L-Asparagine [periplasm] + H+ [periplasm] -> L-Asparagine [cytosol] + H+ [cytosol]. L-asparagine reversible transport via proton symport (periplasm), encoded by k141_18_40. MetaNetX MNXR96066.
- Arsenite [cytosol] + Sodium [periplasm] -> Arsenite [periplasm] + Sodium [cytosol]. Arsenite transporter via sodium antiport (periplasm), encoded by k141_57_1. MetaNetX MNXR96071.
- L-Aspartate [periplasm] + ATP [cytosol] + H2O [cytosol] -> ADP [cytosol] + L-Aspartate [cytosol] + H+ [cytosol] + Phosphate [cytosol]. L-aspartate transport via ABC system (periplasm) (EC 3.6.3.21), encoded by (k141_22_163 and k141_33_53) or (k141_33_53 and k141_33_55) or (k141_22_163 and k141_33_53 and k141_33_55) or (k141_33_108 and k141_33_53 and k141_33_55). Rhea 29039, 29040; MetaNetX MNXR96103.
- L-Aspartate [periplasm] + Succinate [cytosol] <-> L-Aspartate [cytosol] + Succinate [periplasm]. Succinate:aspartate antiporter (periplasm), encoded by k141_42_59. Rhea 29343, 29344; MetaNetX MNXR104611.
- Fumarate [periplasm] + Succinate [cytosol] <-> Fumarate [cytosol] + Succinate [periplasm]. Succinate:fumarate antiporter (periplasm), encoded by k141_42_59. Rhea 29323, 29324; MetaNetX MNXR104633.
- L-Malate [periplasm] + Succinate [cytosol] <-> L-Malate [cytosol] + Succinate [periplasm]. Succinate:malate antiporter (periplasm), encoded by k141_42_59. Rhea 29327, 29328; MetaNetX MNXR97456.
- Beta-Alanine [periplasm] + H+ [periplasm] -> Beta-Alanine [cytosol] + H+ [cytosol]. Beta-alanine transport in via proton symport (periplasm), encoded by k141_35_18 or k141_47_62. Rhea 29459, 29460; MetaNetX MNXR96212.
- ATP [cytosol] + H2O [cytosol] + Bicarbonate [periplasm] -> ADP [cytosol] + H+ [cytosol] + Bicarbonate [cytosol] + Phosphate [cytosol]. Bicarbonate transport via ABC system (periplasm), encoded by k141_38_48. MetaNetX MNXR96227.
- Benzyl alcohol [periplasm] + H+ [periplasm] -> Benzyl alcohol [cytosol] + H+ [cytosol]. Benzyl alcohol transport in via proton symport (periplasm), no gene assigned. MetaNetX MNXR96360.
- ATP [cytosol] + Calcium [periplasm] + H2O [cytosol] -> ADP [cytosol] + Calcium [cytosol] + H+ [cytosol] + Phosphate [cytosol]. Calcium transport via ABC system (periplasm) (EC 3.6.3.8), encoded by k141_2_24 or k141_3_88. Rhea 18105, 18106; MetaNetX MNXR96434.
- 1,5-Diaminopentane [cytosol] + H+ [periplasm] + L-Lysine [periplasm] -> 1,5-Diaminopentane [periplasm] + H+ [cytosol] + L-Lysine [cytosol]. Lysine/Cadaverine antiporter (periplasm), no gene assigned. MetaNetX MNXR96445.
- Cellobiose [extracellular space] + Phosphoenolpyruvate [cytosol] -> 6-Phospho-beta-D-glucosyl-(1,4)-D-glucose [cytosol] + Pyruvate [cytosol]. Cellobiose transport via PEPPyr PTS, encoded by k141_23_70 or (k141_23_70 and k141_41_103). MetaNetX MNXR96586.
- ATP [cytosol] + Cys Gly [periplasm] + H2O [cytosol] -> ADP [cytosol] + Cys Gly [cytosol] + H+ [cytosol] + Phosphate [cytosol]. L-Cysteinylglycine (Cys-Gly) transport via ABC system (periplasm), encoded by (k141_3_136 and k141_3_95 and k141_62_53) or (k141_3_134 and k141_3_136 and k141_3_94 and k141_3_95) or (k141_3_136 and k141_3_94 and k141_3_95 and k141_62_52) or (k141_3_136 and k141_3_95 and k141_62_49 and k141_62_53) or (k141_3_134 and k141_3_136 and k141_3_94 and k141_3_95 and k141_3_97). MetaNetX MNXR96656.
- N,N'-diacetylchitobiose [periplasm] + Phosphoenolpyruvate [cytosol] -> Diacetylchitobiose-6-phosphate [cytosol] + Pyruvate [cytosol]. Chitobiose transport via PEP:Pyr PTS (periplasm), encoded by k141_23_70. MetaNetX MNXR138170.
- Citrate [periplasm] + H+ [periplasm] -> Citrate [cytosol] + H+ [cytosol]. Citrate proton symport periplasm, encoded by k141_23_176 or k141_33_46. Rhea 32123, 32124; MetaNetX MNXR96746.
- Chloramphenicol [periplasm] -> Chloramphenicol [cytosol]. Chloramphenicol transport via diffusion  periplasm to cytosol, no gene assigned.
- CO2 [periplasm] <-> CO2 [cytosol]. CO2 transporter via diffusion (periplasm), spontaneous (no gene). MetaNetX MNXR96810.
- Creatine cytosol [periplasm] + H+ [periplasm] -> Creatine cytosol [cytosol] + H+ [cytosol]. Creatine transport via proton symport  reversible  periplasm, encoded by k141_33_46.
- ATP [cytosol] + L-Carnitine [periplasm] + H2O [cytosol] -> ADP [cytosol] + L-Carnitine [cytosol] + H+ [cytosol] + Phosphate [cytosol]. L-carnitine transport via ABC system (periplasm), encoded by k141_46_8. Rhea 38719, 38720; MetaNetX MNXR96905.
- L-Carnitine [periplasm] + H+ [periplasm] -> L-Carnitine [cytosol] + H+ [cytosol]. L-carnitine outward transport (H+ antiport), encoded by k141_33_46. MetaNetX MNXR96907.
- Creatinine [periplasm] + H+ [periplasm] -> Creatinine [cytosol] + H+ [cytosol]. Cretinine transport via proton symport  reversible  periplasm, no gene assigned.
- ATP [cytosol] + Crotonobetaine [periplasm] + H2O [cytosol] -> ADP [cytosol] + Crotonobetaine [cytosol] + H+ [cytosol] + Phosphate [cytosol]. Crotonobetaine transport via ABC system (periplasm), encoded by k141_46_8. MetaNetX MNXR96938.
- Crotonobetaine [periplasm] + H+ [periplasm] <-> Crotonobetaine [cytosol] + H+ [cytosol]. Cronobetaine outward transport (H+ antiport), encoded by k141_33_46. MetaNetX MNXR96939.
- ATP [cytosol] + Copper [periplasm] + H2O [cytosol] -> ADP [cytosol] + Copper [cytosol] + H+ [cytosol] + Phosphate [cytosol]. Copper transport via ABC system (periplasm) (EC 3.6.3.4), encoded by k141_23_68 or (k141_22_39 and k141_22_40). Rhea 10376, 10377; MetaNetX MNXR96952.
- Carbon monoxide [periplasm] <-> Carbon monoxide [cytosol]. Co transport via diffusion (periplasm to cytosol), spontaneous (no gene). MetaNetX MNXR96863.
- D-Alanine [periplasm] + ATP [cytosol] + H2O [cytosol] -> ADP [cytosol] + D-Alanine [cytosol] + H+ [cytosol] + Phosphate [cytosol]. D-alanine transport via ABC peptide transporter, encoded by k141_41_11 and k141_41_12 and k141_41_13 and k141_41_14.
- D-Alanine [periplasm] + H+ [periplasm] -> D-Alanine [cytosol] + H+ [cytosol]. D-alanine transport in via proton symport (periplasm), encoded by k141_47_62. Rhea 28903, 28904; MetaNetX MNXR97135.
- H+ [periplasm] + D-Serine [periplasm] -> H+ [cytosol] + D-Serine [cytosol]. D-serine transport in via proton symport (periplasm), encoded by k141_47_62. MetaNetX MNXR97798.
- 1-deoxy-D-xylulose [periplasm] + H+ [periplasm] -> 1-deoxy-D-xylulose [cytosol] + H+ [cytosol]. 1-deoxy-d-xyluose transport, no gene assigned. MetaNetX MNXR97834.
- Ethanolamine [periplasm] + H+ [periplasm] -> Ethanolamine [cytosol] + H+ [cytosol]. Ethanolamine transport in via proton symport, encoded by k141_62_66. MetaNetX MNXR97975.
- Formaldehyde [periplasm] <-> Formaldehyde [cytosol]. Formaldehyde transport via diffusion (periplasm), spontaneous (no gene). MetaNetX MNXR99238.
- ATP [cytosol] + Enterochelin [cytosol] + H2O [cytosol] -> ADP [cytosol] + Enterochelin [periplasm] + H+ [cytosol] + Phosphate [cytosol]. Enterochelin transport2 via ABC system periplasm, encoded by k141_47_42. MetaNetX MNXR99542.
- D-Fructose [periplasm] + Phosphoenolpyruvate [cytosol] -> D-Fructose 6-phosphate [cytosol] + Pyruvate [cytosol]. Fructose transport via PEP:Pyr PTS (f6p generating) (periplasm), encoded by k141_23_70. MetaNetX MNXR99662.
- D-Fructose [periplasm] + Phosphoenolpyruvate [cytosol] -> D-Fructose 1-phosphate [cytosol] + Pyruvate [cytosol]. D-fructose transport via PEP:Pyr PTS (periplasm), encoded by k141_23_70. MetaNetX MNXR99661.
- Fumarate [periplasm] + 3 H+ [periplasm] -> Fumarate [cytosol] + 3 H+ [cytosol]. Fumarate transport via proton symport (3 H) (periplasm), encoded by k141_42_59. MetaNetX MNXR99712.
- ATP [cytosol] + Sn-Glycero-3-phosphocholine [periplasm] + H2O [cytosol] -> ADP [cytosol] + Sn-Glycero-3-phosphocholine [cytosol] + H+ [cytosol] + Phosphate [cytosol]. Sn-glycerol-3-phosphocholine transport via ABC system (periplasm), encoded by (k141_2_14 and k141_2_29 and k141_47_31) or (k141_2_29 and k141_2_6 and k141_47_31). MetaNetX MNXR99873.
- ATP [cytosol] + Sn-Glycero-3-phosphoethanolamine [periplasm] + H2O [cytosol] -> ADP [cytosol] + Sn-Glycero-3-phosphoethanolamine [cytosol] + H+ [cytosol] + Phosphate [cytosol]. Sn-glycerol-3-phosphoethanolamine transport via ABC system (periplasm), encoded by (k141_2_14 and k141_2_29 and k141_47_31) or (k141_2_29 and k141_2_6 and k141_47_31). MetaNetX MNXR99883.
- ATP [cytosol] + Glycerophosphoglycerol [periplasm] + H2O [cytosol] -> ADP [cytosol] + Glycerophosphoglycerol [cytosol] + H+ [cytosol] + Phosphate [cytosol]. Sn-glycerol-3-phosphoglycerol transport via ABC system (periplasm), encoded by (k141_2_14 and k141_2_29 and k141_47_31) or (k141_2_29 and k141_2_6 and k141_47_31). MetaNetX MNXR99885.
- ATP [cytosol] + Sn-Glycero-3-phospho-1-inositol [periplasm] + H2O [cytosol] -> ADP [cytosol] + Sn-Glycero-3-phospho-1-inositol [cytosol] + H+ [cytosol] + Phosphate [cytosol]. Sn-glycerol-3-phosphoethanolamine transport via ABC system (periplasm), encoded by (k141_2_14 and k141_2_29 and k141_47_31) or (k141_2_29 and k141_2_6 and k141_47_31). MetaNetX MNXR99887.
- ATP [cytosol] + Glycerophosphoserine [periplasm] + H2O [cytosol] -> ADP [cytosol] + Glycerophosphoserine [cytosol] + H+ [cytosol] + Phosphate [cytosol]. Sn-glycerol-3-phosphoserine transport via ABC system (periplasm), encoded by (k141_2_14 and k141_2_29 and k141_47_31) or (k141_2_29 and k141_2_6 and k141_47_31). MetaNetX MNXR99892.
- ATP [cytosol] + D-Galactose [periplasm] + H2O [cytosol] -> ADP [cytosol] + D-Galactose [cytosol] + H+ [cytosol] + Phosphate [cytosol]. D-galactose transport via ABC system (periplasm) (EC 3.6.3.17), encoded by k141_33_67 or (k141_33_67 and k141_41_42) or (k141_41_41 and k141_41_42) or (k141_33_65 and k141_33_67 and k141_33_68) or (k141_33_65 and k141_33_66 and k141_33_67 and k141_33_68). MetaNetX MNXR100023.
- D-Galactose [periplasm] + H+ [periplasm] -> D-Galactose [cytosol] + H+ [cytosol]. D-galactose transport in via proton symport (periplasm), encoded by k141_41_104. Rhea 29019, 29020; MetaNetX MNXR100026.
- ATP [cytosol] + D-Glucose [periplasm] + H2O [cytosol] -> ADP [cytosol] + D-Glucose [cytosol] + H+ [cytosol] + Phosphate [cytosol]. D-glucose transport via ABC system (periplasm) (EC 3.6.3.17), encoded by k141_33_67 or (k141_23_82 and k141_2_29) or (k141_33_67 and k141_41_42) or (k141_41_41 and k141_41_42). MetaNetX MNXR100236.
- D-Glucose [periplasm] + Phosphoenolpyruvate [cytosol] -> D-Glucose 6-phosphate [cytosol] + Pyruvate [cytosol]. D-glucose transport via PEP:Pyr PTS (periplasm), encoded by k141_23_70. MetaNetX MNXR100237.
- D-Glucose [periplasm] + H+ [periplasm] -> D-Glucose [cytosol] + H+ [cytosol]. D-glucose transport in via proton symport (periplasm), encoded by k141_41_104. MetaNetX MNXR100238.
- ATP [cytosol] + L-Glutamine [periplasm] + H2O [cytosol] -> ADP [cytosol] + L-Glutamine [cytosol] + H+ [cytosol] + Phosphate [cytosol]. L-glutamine transport via ABC system (periplasm) (EC 3.6.3.21), encoded by (k141_22_162 and k141_33_53) or (k141_33_107 and k141_62_34) or (k141_22_162 and k141_33_108 and k141_33_53) or (k141_22_162 and k141_33_108 and k141_62_34). Rhea 29895, 29896; MetaNetX MNXR100258.
- Glutarate [periplasm] + H+ [periplasm] -> Glutarate [cytosol] + H+ [cytosol]. Glutarate reversible transport via symport  periplasm, encoded by k141_33_46.
- ATP [cytosol] + L-Glutamate [periplasm] + H2O [cytosol] -> ADP [cytosol] + L-Glutamate [cytosol] + H+ [cytosol] + Phosphate [cytosol]. L-glutamate transport via ABC system (periplasm) (EC 3.6.3.21), encoded by (k141_22_163 and k141_33_53) or (k141_33_53 and k141_33_55) or (k141_22_163 and k141_33_53 and k141_33_55) or (k141_33_108 and k141_33_53 and k141_33_55). Rhea 29035, 29036; MetaNetX MNXR100299.
- D-Glyceraldehyde [periplasm] <-> D-Glyceraldehyde [cytosol]. Glyceraldehyde facilitated diffusion (periplasm), encoded by k141_23_69. MetaNetX MNXR100311.
- ATP [cytosol] + Glycerol 3-phosphate [periplasm] + H2O [cytosol] -> ADP [cytosol] + Glycerol 3-phosphate [cytosol] + H+ [cytosol] + Phosphate [cytosol]. Sn-Glycerol 3-phosphate transport via ABC system (periplasm) (EC 3.6.3.20), encoded by (k141_2_14 and k141_2_29 and k141_47_31) or (k141_2_29 and k141_2_6 and k141_47_31). Rhea 21668, 21669; MetaNetX MNXR100320.
- Glycerol [cytosol] <-> Glycerol [periplasm]. Glycerol transport via channel (periplasm), encoded by k141_23_69 (can also be spontaneous). Rhea 29675, 29676; MetaNetX MNXR100343.
- Guanine [periplasm] + H+ [periplasm] -> Guanine [cytosol] + H+ [cytosol]. Guanine transport in via proton symport (periplasm), encoded by k141_38_43 or k141_41_191. MetaNetX MNXR100466.
- Guanine [periplasm] <-> Guanine [cytosol]. Guanine transport via diffusion (periplasm), encoded by k141_23_160 or k141_41_191. MetaNetX MNXR100465.
- H2O [periplasm] <-> H2O [cytosol]. H2O transport via diffusion (periplasm), encoded by k141_23_69 or k141_27_31 (can also be spontaneous). Rhea 29667, 29668; MetaNetX MNXR98641.
- Mercury charged 2 [periplasm] -> Mercury charged 2 [cytosol]. Mercury  Hg2  transport via diffusion  periplasm to cytoplasm, no gene assigned.
- ATP [cytosol] + H2O [cytosol] + L-Histidine [periplasm] -> ADP [cytosol] + H+ [cytosol] + L-Histidine [cytosol] + Phosphate [cytosol]. L-histidine transport via ABC system (periplasm) (EC 3.6.3.21), encoded by k141_22_163 or (k141_22_163 and k141_62_34) or (k141_22_163 and k141_33_54 and k141_62_34) or (k141_33_108 and k141_33_53 and k141_33_55) or (k141_41_11 and k141_41_12 and k141_41_13 and k141_41_14). Rhea 29891, 29892; MetaNetX MNXR100644.
- H+ [periplasm] + L-Homoserine [cytosol] -> H+ [cytosol] + L-Homoserine [periplasm]. L-homoserineserine efflux via proton symport, encoded by k141_41_171. Rhea 29003, 29004; MetaNetX MNXR100676.
- H+ [periplasm] + Hypoxanthine [periplasm] -> H+ [cytosol] + Hypoxanthine [cytosol]. Hypoxanthine transport in via proton symport (periplasm), encoded by k141_41_191. MetaNetX MNXR100748.
- Hypoxanthine [periplasm] <-> Hypoxanthine [cytosol]. Hypoxanthine transport (periplasm), encoded by k141_41_191. MetaNetX MNXR100749.
- H+ [periplasm] + Isocitrate [periplasm] -> H+ [cytosol] + Isocitrate [cytosol]. Isocitrate transport in via proton symport, encoded by k141_23_176. MetaNetX MNXR100787.
- ATP [cytosol] + H2O [cytosol] + L-Lysine [periplasm] -> ADP [cytosol] + H+ [cytosol] + L-Lysine [cytosol] + Phosphate [cytosol]. L-lysine transport via ABC system (periplasm) (EC 3.6.3.21), encoded by k141_22_163 or (k141_22_163 and k141_62_34) or (k141_33_107 and k141_33_53) or (k141_33_107 and k141_62_34) or (k141_22_163 and k141_62_33 and k141_62_34) or (k141_33_107 and k141_33_110 and k141_33_56 and k141_62_34). Rhea 29887, 29888; MetaNetX MNXR101265.
- H+ [periplasm] + L-Lysine [periplasm] -> H+ [cytosol] + L-Lysine [cytosol]. L-lysine transport in via proton symport (periplasm), encoded by k141_18_40. Rhea 28911, 28912; MetaNetX MNXR101266.
- ATP [cytosol] + H2O [cytosol] + Maltohexaose [periplasm] -> ADP [cytosol] + H+ [cytosol] + Maltohexaose [cytosol] + Phosphate [cytosol]. Maltohexaose transport via ABC system (periplasm), encoded by (k141_2_29 and k141_2_6 and k141_41_29) or (k141_2_29 and k141_41_29 and k141_47_31) or (k141_2_29 and k141_46_8 and k141_47_31). MetaNetX MNXR101353.
- ATP [cytosol] + H2O [cytosol] + Maltose [periplasm] -> ADP [cytosol] + H+ [cytosol] + Maltose [cytosol] + Phosphate [cytosol]. Maltose transport via ABC system (periplasm) (EC 3.6.3.19), encoded by (k141_2_29 and k141_2_6 and k141_41_29) or (k141_2_29 and k141_41_29 and k141_47_31) or (k141_2_29 and k141_46_8 and k141_47_31). Rhea 22132, 22133; MetaNetX MNXR101362.
- Maltose [periplasm] + Phosphoenolpyruvate [cytosol] -> Maltose 6'-phosphate [cytosol] + Pyruvate [cytosol]. Maltose transport via PEP:Pyr PTS (periplasm), encoded by k141_23_70. MetaNetX MNXR101363.
- D-Mannose [periplasm] + Phosphoenolpyruvate [cytosol] -> D-Mannose 6-phosphate [cytosol] + Pyruvate [cytosol]. D-mannose transport via PEP:Pyr PTS (periplasm), encoded by k141_23_70. MetaNetX MNXR101401.
- H+ [periplasm] + Melibiose [periplasm] -> H+ [cytosol] + Melibiose [cytosol]. Melibiose transport in via symport (periplasm), encoded by k141_33_138. MetaNetX MNXR138587.
- ATP [cytosol] + H2O [cytosol] + D-Methionine [periplasm] -> ADP [cytosol] + H+ [cytosol] + D-Methionine [cytosol] + Phosphate [cytosol]. D-methionine transport via ABC system (periplasm), encoded by (k141_1_16 and k141_1_17) or (k141_1_17 and k141_1_18). Rhea 29767, 29768; MetaNetX MNXR101472.